A KEGG organism pathway
Organism: Glaesserella parasuis ZJ0906 (Prokaryotes > Bacteria > other Gammaproteobacteria > Glaesserella)
Projected from a reference pathway through KEGG orthologs, so not all of it need apply to this organism.

[Interactions and regulation (reference wiring, genes placed by orthology)]
  K756_08725 [qseC] activates K756_08730 [qseB] by phosphorylation.
  K756_06805 [luxS] is linked to R-THMF (relation type not given).

[Genes]
  K756_06805: S-ribosylhomocysteinase [K07173; EC 4.4.1.21]
  K756_00605: RNA-binding protein Hfq [K03666]
  K756_09970: anthranilate synthase component I [K01657; EC 4.1.3.27]
  K756_09975: anthranilate synthase component II [K01658; EC 4.1.3.27]
  K756_00295: phospho-2-dehydro-3-deoxyheptonate aldolase [K01626; EC 2.5.1.54]
  K756_04935: phospho-2-dehydro-3-deoxyheptonate aldolase [K01626; EC 2.5.1.54]
  K756_08725: sensor protein QseC/integral membrane sensor signal transduction histidine kinase [K07645; EC 2.7.13.3]
  K756_08730: two component transcriptional regulator/response regulator consisting of a CheY-like receiver domain and a winged-helix DNA-binding domain protein [K07666]
  K756_05450: long-chain-fatty-acid--CoA ligase [K01897; EC 6.2.1.3]
  K756_11415: long chain fatty acid CoA ligase [K01897; EC 6.2.1.3]
  K756_08785: DNA-binding transcriptional dual regulator Crp [K10914]
  K756_00955: riboflavin biosynthesis protein RibD [K11752; EC 3.5.4.26, 1.1.1.193]
  K756_02300: oligopeptide permease ABC transporter membrane protein [K15580]
  K756_02305: oligopeptide ABC transporter periplasmic protein [K15581]
  K756_02310: oligopeptide ABC transporter permease [K15582]
  K756_02315: ABC transporter ATP-binding protein [K10823, K15583]
  K756_03665: putative oligopeptide transporter, periplasmic-binding protein, OppA [K02035]
  K756_09825: Nickel-binding periplasmic protein nikA [K02035]
  K756_00865: oligopeptide ABC transporter permease [K02033]
  K756_09820: Nickel transport system permease protein nikB [K02033]
  K756_00860: oligopeptide ABC transporter ATP-binding/permease protein [K02031]
  K756_09815: Nickel transport system permease protein nikC [K02034]
  K756_09810: ABC transporter ATP-binding protein [K02031]
  K756_00855: oligopeptide ABC transporter ATP-binding subunit [K02032]
  K756_06125: tagatose 1,6-diphosphate aldolase [K01635; EC 4.1.2.40]
  K756_08155: membrane protein insertase [K03217]
  secE (K756_12050): preprotein translocase subunit SecE [K03073]
  secG (K756_03785): preprotein translocase subunit SecG [K03075]
  secY (K756_09640): preprotein translocase subunit SecY [K03076]
  yajC (K756_02180): preprotein translocase subunit YajC [K03210]
  K756_05390: preprotein translocase subunit SecA [K03070; EC 7.4.2.8]
  K756_10890: preprotein translocase subunit SecB [K03071]
  K756_10730: signal recognition particle protein [K03106; EC 3.6.5.4]

Name of this pathway: Quorum sensing - Glaesserella parasuis ZJ0906
KEGG pathway hpaz02024
Class: Cellular Processes > Cellular community - prokaryotes
